Metabolic pathways - Enterobacteriaceae bacterium bta3-1 (part 6 of 9)
KEGG pathway ebb01100
Organism: Enterobacteriaceae bacterium bta3-1 (Prokaryotes > Bacteria > Enterobacteria > unclassified Enterobacteriaceae)
Genes are placed on KEGG's reference pathway by orthology. The organism may not use every step.
Only part of this genome's gene assignments is listed here.

Further reactions
- 2-Phosphoglycolate <=> Glycolate. 2-Phosphoglycolate + H2O <=> Glycolate + Orthophosphate (R01334, EC 3.1.3.18). Catalysed by phosphoglycolate phosphatase: F652_3085.
- Hydroxypyruvate <=> D-Glycerate. D-Glycerate + NADP+ <=> Hydroxypyruvate + NADPH + H+ (R01392, EC 1.1.1.79, 1.1.1.81). Catalysed by glyoxylate/hydroxypyruvate/2-ketogluconate reductase: F652_3351; glyoxylate/hydroxypyruvate reductase: F652_1003.
- Uridine <=> alpha-D-Ribose 1-phosphate. Uridine + Orthophosphate <=> Uracil + alpha-D-Ribose 1-phosphate (R01876, EC 2.4.2.2, 2.4.2.3). Catalysed by uridine phosphorylase: F652_3611; purine/pyrimidine-nucleoside phosphorylase: yaiE.
- D-Ribulose 1-phosphate <=> Glycerone phosphate. D-Ribulose 1-phosphate <=> Glycerone phosphate + Glycolaldehyde (R12696, EC 4.1.2.17). Catalysed by L-fuculose-phosphate aldolase: F652_3781.
- Xylitol <=> D-Xylulose. Xylitol + NAD+ <=> D-Xylulose + NADH + H+ (R01896, EC 1.1.1.14). Catalysed by L-iditol 2-dehydrogenase: F652_3754.
- D-Xylulose <=> D-Xylulose 5-phosphate. ATP + D-Xylulose <=> ADP + D-Xylulose 5-phosphate (R01639, EC 2.7.1.17). Catalysed by xylulokinase: F652_3237.
- 3,4-Dihydroxy-L-phenylalanine <=> 4,5-seco-Dopa. 3,4-Dihydroxy-L-phenylalanine + Oxygen <=> 4,5-seco-Dopa (R08836, EC 1.13.11.-). Catalysed by 4,5-DOPA dioxygenase extradiol: ygiD (F652_4052).
- Coproporphyrin III <=> Fe-coproporphyrin III. Fe-coproporphyrin III + 2 H+ <=> Coproporphyrin III + Fe2+ (R11329, EC 4.99.1.9). Catalysed by protoporphyrin/coproporphyrin ferrochelatase: F652_2215.
- L-Leucine <=> 4-Methyl-2-oxopentanoate. L-Leucine + 2-Oxoglutarate <=> 4-Methyl-2-oxopentanoate + L-Glutamate (R01090, EC 2.6.1.42). Catalysed by branched-chain amino acid aminotransferase: F652_3538.
- D-Fructose 6-phosphate <=> D-Mannose 6-phosphate. D-Mannose 6-phosphate <=> D-Fructose 6-phosphate (R00772, EC 5.3.1.8). Catalysed by mannose-6-phosphate isomerase: F652_1306.
- L-Galactose <=> L-Galactono-1,4-lactone. L-Galactose + NAD+ <=> L-Galactono-1,4-lactone + NADH + H+ (R07675, EC 1.1.1.122). Catalysed by D-threo-aldose 1-dehydrogenase: F652_2138.
- Oxaloacetate <=> L-Aspartate. L-Aspartate + 2-Oxoglutarate <=> Oxaloacetate + L-Glutamate (R00355, EC 2.6.1.1). Catalysed by aspartate aminotransferase: F652_723.
- Pyruvate <=> L-Alanine. L-Alanine + 2-Oxoglutarate <=> Pyruvate + L-Glutamate (R00258, EC 2.6.1.2). Catalysed by alanine-synthesizing transaminase: F652_1922.
- N-Acetyl-L-citrulline <=> L-Citrulline. N-Acetyl-L-citrulline + H2O <=> Acetate + L-Citrulline (R09107, EC 3.5.1.16). Catalysed by acetylornithine deacetylase: F652_3519.
- Indoleglycerol phosphate <=> Indole. Indoleglycerol phosphate <=> Indole + D-Glyceraldehyde 3-phosphate (R02340, EC 4.2.1.20). Catalysed by tryptophan synthase alpha chain: F652_1488; tryptophan synthase beta chain: F652_1487.
- Acetate <=> Acetyl-CoA. ATP + Acetate + CoA <=> AMP + Diphosphate + Acetyl-CoA (R00235, EC 6.2.1.1). Catalysed by acetyl-CoA synthetase: F652_3667.
- 5,10-Methylenetetrahydrofolate <=> 5-Methyltetrahydrofolate. 5-Methyltetrahydrofolate + NAD+ <=> 5,10-Methylenetetrahydrofolate + NADH + H+ (R07168, EC 1.5.1.54). Catalysed by methylenetetrahydrofolate reductase (NADH): F652_3284.
- Thiamin monophosphate <=> Thiamine. Thiamin monophosphate + H2O <=> Thiamine + Orthophosphate (R02135, EC 3.1.3.1, 3.1.3.100). Catalysed by alkaline phosphatase: F652_4225; ribosome biogenesis GTPase / thiamine phosphate phosphatase: engC (F652_3857).
- 5,6-Dihydrouracil <=> 3-Ureidopropionate. 5,6-Dihydrouracil + H2O <=> 3-Ureidopropionate (R02269, EC 3.5.2.2). Catalysed by dihydropyrimidinase: ygeZ (F652_2971).
- (R)-5,6-Dihydrothymine <=> (R)-3-Ureidoisobutyrate. (R)-5,6-Dihydrothymine + H2O <=> (R)-3-Ureidoisobutyrate (R03055, EC 3.5.2.2). Catalysed by dihydropyrimidinase: ygeZ.
- 5-Hydroxyisourate <=> 5-Hydroxy-2-oxo-4-ureido-2,5-dihydro-1H-imidazole-5-carboxylate. 5-Hydroxyisourate + H2O <=> 5-Hydroxy-2-oxo-4-ureido-2,5-dihydro-1H-imidazole-5-carboxylate (R06601, EC 3.5.2.17). Catalysed by 5-hydroxyisourate hydrolase: F652_291.
- L-Threonine <=> 2-Oxobutanoate. L-Threonine <=> 2-Oxobutanoate + Ammonia (R00996, EC 4.3.1.19). Catalysed by threonine dehydratase: F652_3540.
- (Gal)1 (GlcNAc)2 (S)1 <=> (Gal)1 (GlcNAc)1 (S)1. G13074 + H2O <=> G01391 + N-Acetyl-D-glucosamine (R07809, EC 3.2.1.52). Catalysed by hexosaminidase: F652_354.
- (Gal)1 (GlcNAc)2 (S)2 <=> (Gal)1 (GlcNAc)1 (S)1. G13073 + H2O <=> G01391 + N-Acetyl-D-glucosamine 6-sulfate (R07810, EC 3.2.1.52). Catalysed by hexosaminidase: F652_354.
- 7,8-Dihydroneopterin 3'-triphosphate <=> 6-Pyruvoyltetrahydropterin. 7,8-Dihydroneopterin 3'-triphosphate <=> 6-Pyruvoyltetrahydropterin + Triphosphate (R04286, EC 4.2.3.12). Catalysed by 6-pyruvoyltetrahydropterin/6-carboxytetrahydropterin synthase: F652_2191.
- L-Serine <=> O-Acetyl-L-serine. L-Serine + Acetyl-CoA <=> O-Acetyl-L-serine + CoA (R00586, EC 2.3.1.30). Catalysed by serine O-acetyltransferase: F652_3491.
- N-Acetyl-D-mannosamine <=> N-Acetyl-D-mannosamine 6-phosphate. ATP + N-Acetyl-D-mannosamine <=> ADP + N-Acetyl-D-mannosamine 6-phosphate (R02705, EC 2.7.1.60). Catalysed by N-acylmannosamine kinase: F652_2734.
- Ammonia <=> L-Glutamine. ATP + L-Glutamate + Ammonia <=> ADP + Orthophosphate + L-Glutamine (R00253, EC 6.3.1.2). Catalysed by glutamine synthetase: F652_3223.
- (2R)-3-Sulfolactate <=> 3-Sulfopyruvate. (2R)-3-Sulfolactate + NAD+ <=> 3-Sulfopyruvate + NADH + H+ (R07136, EC 1.1.1.37). Catalysed by malate dehydrogenase: F652_3905.
- L-Aspartate 4-semialdehyde <=> L-2,4-Diaminobutanoate. L-Glutamate + L-Aspartate 4-semialdehyde <=> 2-Oxoglutarate + L-2,4-Diaminobutanoate (R06977, EC 2.6.1.76). Catalysed by diaminobutyrate-2-oxoglutarate transaminase: F652_4121.
- O-Phospho-L-homoserine <=> L-Threonine. O-Phospho-L-homoserine + H2O <=> L-Threonine + Orthophosphate (R01466, EC 4.2.3.1). Catalysed by threonine synthase: F652_2687.
- Palmitoyl-CoA <=> 3-Dehydrosphinganine. Palmitoyl-CoA + L-Serine <=> 3-Dehydrosphinganine + CoA + CO2 (R01281, EC 2.3.1.50). Catalysed by serine palmitoyltransferase: F652_3801.
- Reduced FMN <=> FMN. Reduced FMN + NAD+ <=> FMN + NADH + H+ (R05705, EC 1.5.1.36, 1.5.1.41). Catalysed by flavin reductase (NADH): F652_2371; NAD(P)H-flavin reductase: F652_3628.
- 1-Dephospho-KDO2-lipid A <=> 1-PEtN-KDO2-lipid A. Phosphatidylethanolamine + 1-Dephospho-KDO2-lipid A <=> Diacylglycerol + 1-PEtN-KDO2-lipid A (R12202, EC 2.7.8.43). Catalysed by lipid A ethanolaminephosphotransferase: F652_1728.
- L-Serine <=> Pyruvate. L-Serine <=> Pyruvate + Ammonia (R00220, EC 4.3.1.17, 4.3.1.19). Catalysed by L-serine dehydratase: F652_1417; threonine dehydratase: F652_3540.
- 8-Amino-7-(carboxyamino)nonanoate <=> Dethiobiotin. 8-Amino-7-(carboxyamino)nonanoate + ATP <=> Dethiobiotin + ADP + Orthophosphate (R12934, EC 6.3.3.3). Catalysed by dethiobiotin synthetase: F652_1269.
- Decaprenol phosphate + UDP-N-acetyl-D-glucosamine <=> GlcNAc-pyrophosphoryldecaprenol. UDP-N-acetyl-D-glucosamine + Decaprenol phosphate <=> UMP + GlcNAc-pyrophosphoryldecaprenol (R12075, EC 2.7.8.35). Catalysed by UDP-GlcNAc:undecaprenyl-phosphate/decaprenyl-phosphate GlcNAc-1-phosphate transferase: F652_3552.
- S-Adenosyl-L-methionine <=> S-Adenosyl-L-homocysteine. S-Adenosyl-L-methionine + DNA cytosine <=> S-Adenosyl-L-homocysteine + 5-Methylcytosine in DNA (R04858, EC 2.1.1.37). Catalysed by DNA (cytosine-5)-methyltransferase 1: F652_182, F652_2855.
- 1D-myo-Inositol 3-phosphate <=> myo-Inositol. 1D-myo-Inositol 3-phosphate + H2O <=> myo-Inositol + Orthophosphate (R01187, EC 3.1.3.25). Catalysed by myo-inositol-1(or 4)-monophosphatase: F652_56.
- L-Tyrosine <=> 3,4-Dihydroxy-L-phenylalanine. L-Tyrosine + Oxygen <=> 3,4-Dihydroxy-L-phenylalanine + H2O (R00731, EC 1.14.18.1). Catalysed by tyrosinase: F652_1501.
- (S)-Malate <=> Pyruvate + CO2. (S)-Malate + NADP+ <=> Pyruvate + CO2 + NADPH + H+ (R00216, EC 1.1.1.40). Catalysed by malate dehydrogenase (oxaloacetate-decarboxylating)(NADP+): F652_2040.
- sn-Glycerol 3-phosphate <=> 1-Acyl-sn-glycerol 3-phosphate. sn-Glycerol 3-phosphate + Acyl-CoA <=> 1-Acyl-sn-glycerol 3-phosphate + CoA (R00851, EC 2.3.1.15). Catalysed by glycerol-3-phosphate O-acyltransferase: F652_3707.
- (S)-1-Pyrroline-5-carboxylate <=> L-Proline. L-Proline + NAD+ <=> (S)-1-Pyrroline-5-carboxylate + NADH + H+ (R01248, EC 1.5.1.2). Catalysed by pyrroline-5-carboxylate reductase: F652_3184.
- 1,6-Anhydro-N-acetyl-beta-muramate <=> N-Acetylmuramic acid 6-phosphate. ATP + 1,6-Anhydro-N-acetyl-beta-muramate + H2O <=> ADP + N-Acetylmuramic acid 6-phosphate (R12755, EC 2.7.1.170). Catalysed by anhydro-N-acetylmuramic acid kinase: F652_1344.
- dTDP-4-oxo-6-deoxy-D-glucose <=> dTDP-4-amino-4,6-dideoxy-D-galactose. dTDP-4-amino-4,6-dideoxy-D-galactose + 2-Oxoglutarate <=> dTDP-4-oxo-6-deoxy-D-glucose + L-Glutamate (R04438, EC 2.6.1.59). Catalysed by dTDP-4-amino-4,6-dideoxygalactose transaminase: F652_3558.
- 4-Aminobutanoate <=> Succinate semialdehyde. 4-Aminobutanoate + 2-Oxoglutarate <=> Succinate semialdehyde + L-Glutamate (R01648, EC 2.6.1.19). Catalysed by 4-aminobutyrate aminotransferase / (S)-3-amino-2-methylpropionate transaminase / 5-aminovalerate transaminase: F652_2679.
- Prephenate <=> L-Arogenate. Oxaloacetate + L-Arogenate <=> L-Aspartate + Prephenate (R01731, EC 2.6.1.57). Catalysed by aromatic-amino-acid transaminase: F652_2985.
- alpha-D-Glucose 6-phosphate <=> D-Glucose 1-phosphate. D-Glucose 1-phosphate <=> alpha-D-Glucose 6-phosphate (R00959, EC 5.4.2.2). Catalysed by phosphoglucomutase: F652_360.
- L-Ornithine <=> D-Ornithine (R00672, EC 5.1.1.10, 5.1.1.12). Catalysed by ornithine racemase: F652_2877; amino-acid racemase: F652_511.
- L-Arogenate <=> L-Phenylalanine. L-Arogenate <=> L-Phenylalanine + H2O + CO2 (R00691, EC 4.2.1.51). Catalysed by chorismate mutase / prephenate dehydratase: F652_4266.
- N-Acetyl-D-glucosamine <=> N-Acetyl-D-glucosamine 6-phosphate. ATP + N-Acetyl-D-glucosamine <=> ADP + N-Acetyl-D-glucosamine 6-phosphate (R01201, EC 2.7.1.59). Catalysed by N-acetylglucosamine kinase: ycfX (F652_1072).
- L-Ornithine <=> Putrescine. L-Ornithine <=> Putrescine + CO2 (R00670, EC 4.1.1.17). Catalysed by ornithine decarboxylase: F652_3748.
- UDP-alpha-D-galactose <=> UDP-alpha-D-galactofuranose (R00505, EC 5.4.99.9). Catalysed by UDP-galactopyranose mutase: F652_1767.
- Hexadecanoic acid <=> Palmitoyl-CoA. ATP + Hexadecanoic acid + CoA <=> AMP + Palmitoyl-CoA + Diphosphate (R01280, EC 6.2.1.3). Catalysed by long-chain-fatty-acid---CoA ligase: F652_1049, F652_2590.
- Ubiquinone + NADH + H+ => Ubiquinol + NAD+. Ubiquinone + NADH + H+ + 4 H+ <=> Ubiquinol + NAD+ + 4 H+ (R11945, EC 7.1.1.2). Catalysed by NADH-quinone oxidoreductase subunit A: F652_1916; NADH-quinone oxidoreductase subunit B: F652_1915; NADH-quinone oxidoreductase subunit E: F652_1913; NADH-quinone oxidoreductase subunit F: F652_1912; NADH-quinone oxidoreductase subunit G: F652_1911; NADH-quinone oxidoreductase subunit H: F652_1910; NADH-quinone oxidoreductase subunit I: F652_1909; NADH-quinone oxidoreductase subunit J: F652_1908; NADH-quinone oxidoreductase subunit K: F652_1907; NADH-quinone oxidoreductase subunit L: F652_1906; NADH-quinone oxidoreductase subunit M: F652_1905; NADH-quinone oxidoreductase subunit N: F652_1904; NADH-quinone oxidoreductase subunit C/D: F652_1914.
- D-Ribose 5-phosphate <=> 5-Phospho-alpha-D-ribose 1-diphosphate. ATP + D-Ribose 5-phosphate <=> AMP + 5-Phospho-alpha-D-ribose 1-diphosphate (R01049, EC 2.7.6.1). Catalysed by ribose-phosphate pyrophosphokinase: F652_982.
- 2-Oxoadipate <=> Glutaryl-CoA. 2-Oxoadipate + CoA + NAD+ <=> Glutaryl-CoA + CO2 + NADH + H+ (R01933, EC 1.2.1.-). Catalysed by dihydrolipoyl dehydrogenase: F652_2548, F652_3524; 2-oxoglutarate dehydrogenase E2 component (dihydrolipoamide succinyltransferase): F652_388.
- Cadaverine <=> N-Hydroxycadaverine. Cadaverine + FADH2 + Oxygen <=> N-Hydroxycadaverine + FAD + H2O (R13598, EC 1.14.13.-). Catalysed by putrescine/cadaverine/1,3-diaminopropane N-hydroxylase: F652_4056.
- N-Hydroxycadaverine <=> N1-Hydroxy-N1-succinylcadaverine. N-Hydroxycadaverine + Succinyl-CoA <=> N1-Hydroxy-N1-succinylcadaverine + CoA (R13599, EC 2.3.1.-). Catalysed by hydroxycadaverine acyltransferase: F652_4055.
- Malonyl-[acyl-carrier protein] + Hexadecanoyl-[acp] <=> 3-Oxostearoyl-[acp]. Hexadecanoyl-[acp] + Malonyl-[acyl-carrier protein] <=> 3-Oxostearoyl-[acp] + Acyl-carrier protein + CO2 (R07762, EC 2.3.1.179, 2.3.1.41). Catalysed by 3-oxoacyl-[acyl-carrier-protein] synthase I: F652_1975; 3-oxoacyl-[acyl-carrier-protein] synthase II: F652_1636.
- (3R)-3-Hydroxyoctadecanoyl-[acyl-carrier protein] <=> (2E)-Octadecenoyl-[acp]. (3R)-3-Hydroxyoctadecanoyl-[acyl-carrier protein] <=> (2E)-Octadecenoyl-[acp] + H2O (R07764, EC 2.3.1.-, 4.2.1.-). Catalysed by 3-hydroxyacyl-[acyl-carrier-protein] dehydratase: F652_2467.
- (2E)-Octadecenoyl-[acp] <=> Octadecanoyl-[acyl-carrier protein]. (2E)-Octadecenoyl-[acp] + NADH + H+ <=> Octadecanoyl-[acyl-carrier protein] + NAD+ (R07765, EC 1.3.1.9). Catalysed by enoyl-[acyl-carrier protein] reductase I: F652_1528.
- Retinol <=> Retinal. Retinol + NAD+ <=> Retinal + NADH + H+ (R02124, EC 1.1.1.1). Catalysed by S-(hydroxymethyl)glutathione dehydrogenase / alcohol dehydrogenase: F652_530.
- CoA <=> Acyl-carrier protein. CoA + Apo-[acyl-carrier protein] <=> Adenosine 3',5'-bisphosphate + Acyl-carrier protein (R01625, EC 2.7.8.7). Catalysed by holo-[acyl-carrier protein] synthase: F652_210; enterobactin synthetase component D / holo-[acyl-carrier protein] synthase: entD (F652_3806).
- Acyl-carrier protein <=> Pantetheine 4'-phosphate. Acyl-carrier protein + H2O <=> Pantetheine 4'-phosphate + Apo-[acyl-carrier protein] (R01623, EC 3.1.4.14). Catalysed by acyl carrier protein phosphodiesterase: F652_2320.
- Pantetheine 4'-phosphate <=> Dephospho-CoA. Dephospho-CoA + H2O <=> Pantetheine 4'-phosphate + AMP (R03036, EC 3.6.1.9). Catalysed by nucleoside triphosphate diphosphatase: mazG (F652_230).
- Butanoyl-CoA <=> Acetoacetyl-CoA. Butanoyl-CoA + Acetoacetate <=> Butanoic acid + Acetoacetyl-CoA (R01365, EC 2.8.3.9). Catalysed by acetate CoA/acetoacetate CoA-transferase alpha subunit: F652_2872; acetate CoA/acetoacetate CoA-transferase beta subunit: F652_2871.
- Acetoacetyl-CoA <=> Acetoacetate. Acetoacetyl-CoA + Acetate <=> Acetoacetate + Acetyl-CoA (R01359, EC 2.8.3.8). Catalysed by acetate CoA/acetoacetate CoA-transferase alpha subunit: F652_2872; acetate CoA/acetoacetate CoA-transferase beta subunit: F652_2871.
- Acetoacetyl-CoA <=> (S)-3-Hydroxybutanoyl-CoA. (S)-3-Hydroxybutanoyl-CoA + NADP+ <=> Acetoacetyl-CoA + NADPH + H+ (R01976, EC 1.1.1.157). Catalysed by 3-hydroxybutyryl-CoA dehydrogenase: paaC.
- (S)-3-Hydroxybutanoyl-CoA <=> (R)-3-Hydroxybutanoyl-CoA (R03276, EC 5.1.2.3). Catalysed by 3-hydroxyacyl-CoA dehydrogenase / enoyl-CoA hydratase / 3-hydroxybutyryl-CoA epimerase: F652_1991; 3-hydroxyacyl-CoA dehydrogenase / enoyl-CoA hydratase / 3-hydroxybutyryl-CoA epimerase / enoyl-CoA isomerase: F652_3630.
- 3-Oxopropanoate <=> beta-Alanine. beta-Alanine + 2-Oxoglutarate <=> 3-Oxopropanoate + L-Glutamate (R00908, EC 2.6.1.19). Catalysed by 4-aminobutyrate aminotransferase / (S)-3-amino-2-methylpropionate transaminase / 5-aminovalerate transaminase: F652_2679.
- Propanoyl-CoA <=> Propanoyl phosphate. Propanoyl-CoA + Orthophosphate <=> Propanoyl phosphate + CoA (R00921, EC 2.3.1.222, 2.3.1.8). Catalysed by phosphate acetyltransferase: F652_1930; phosphate propanoyltransferase: pduL (F652_953).
- Propanoyl-CoA <=> (S)-Methylmalonyl-CoA. (S)-Methylmalonyl-CoA <=> Propanoyl-CoA + CO2 (R00923, EC 4.1.1.-). Catalysed by methylmalonyl-CoA decarboxylase: F652_1750.
- Propanoyl-CoA <=> Succinyl-CoA. Propanoyl-CoA + Succinate <=> Succinyl-CoA + Propanoate (R11773, EC 2.8.3.27). Catalysed by propionyl-CoA:succinyl-CoA transferase: F652_1751.
- 2,5-Dichloro-4-oxohex-2-enedioate <=> 2,5-Dichloro-carboxymethylenebut-2-en-4-olide. 2,5-Dichloro-carboxymethylenebut-2-en-4-olide + H2O <=> 2,5-Dichloro-4-oxohex-2-enedioate (R06835, EC 3.1.1.45). Catalysed by carboxymethylenebutenolidase: F652_3612.
- Fumarate <=> L-Aspartate. L-Aspartate <=> Fumarate + Ammonia (R00490, EC 4.3.1.1). Catalysed by aspartate ammonia-lyase: F652_3812.
- L-Glutamate <=> L-Glutamine. L-Glutamine + H2O <=> L-Glutamate + Ammonia (R00256, EC 3.5.1.2, 6.3.5.5). Catalysed by glutaminase: F652_3763; carbamoyl-phosphate synthase large subunit: F652_2647; carbamoyl-phosphate synthase small subunit: F652_2648.
- L-Glutamate <=> D-Glutamate (R00260, EC 5.1.1.3). Catalysed by glutamate racemase: F652_3531.
- 2-Oxoglutarate <=> L-Glutamate. 2 L-Glutamate + NADP+ <=> L-Glutamine + 2-Oxoglutarate + NADPH + H+ (R00114, EC 1.4.1.13). Catalysed by glutamate synthase (NADPH) large chain: F652_2731; glutamate synthase (NADPH) small chain: F652_2732.
- L-Glutamate <=> (S)-1-Pyrroline-5-carboxylate. (S)-1-Pyrroline-5-carboxylate + NAD+ + 2 H2O <=> L-Glutamate + NADH + H+ (R00707, EC 1.2.1.88). Catalysed by RHH-type transcriptional regulator, proline utilization regulon repressor / proline dehydrogenase / delta 1-pyrroline-5-carboxylate dehydrogenase: putA.
- Glyoxylate <=> Glycolate. Glycolate + NADP+ <=> Glyoxylate + NADPH + H+ (R00465, EC 1.1.1.79). Catalysed by glyoxylate/hydroxypyruvate/2-ketogluconate reductase: F652_3351; glyoxylate/hydroxypyruvate reductase: F652_1003.
- (4R)-4-Hydroxy-2-oxoglutarate <=> L-erythro-4-Hydroxyglutamate. L-erythro-4-Hydroxyglutamate + 2-Oxoglutarate <=> (4R)-4-Hydroxy-2-oxoglutarate + L-Glutamate (R05052, EC 2.6.1.1). Catalysed by aspartate aminotransferase: F652_723.
- L-erythro-4-Hydroxyglutamate <=> L-1-Pyrroline-3-hydroxy-5-carboxylate. L-1-Pyrroline-3-hydroxy-5-carboxylate + NAD+ + 2 H2O <=> L-erythro-4-Hydroxyglutamate + NADH + H+ (R04444, EC 1.2.1.88). Catalysed by RHH-type transcriptional regulator, proline utilization regulon repressor / proline dehydrogenase / delta 1-pyrroline-5-carboxylate dehydrogenase: putA.
- L-erythro-4-Hydroxyglutamate <=> L-1-Pyrroline-3-hydroxy-5-carboxylate. L-1-Pyrroline-3-hydroxy-5-carboxylate + NADP+ + 2 H2O <=> L-erythro-4-Hydroxyglutamate + NADPH + H+ (R04445, EC 1.2.1.88). Catalysed by RHH-type transcriptional regulator, proline utilization regulon repressor / proline dehydrogenase / delta 1-pyrroline-5-carboxylate dehydrogenase: putA.
- L-erythro-4-Hydroxyglutamate <=> L-4-Hydroxyglutamate semialdehyde. L-erythro-4-Hydroxyglutamate + NADH + H+ <=> L-4-Hydroxyglutamate semialdehyde + NAD+ + H2O (R05051, EC 1.2.1.88). Catalysed by RHH-type transcriptional regulator, proline utilization regulon repressor / proline dehydrogenase / delta 1-pyrroline-5-carboxylate dehydrogenase: putA.
- Pyridoxine <=> Pyridoxine phosphate. ATP + Pyridoxine <=> ADP + Pyridoxine phosphate (R01909, EC 2.7.1.35). Catalysed by pyridoxine kinase: F652_1340.
- Glycine <=> L-2-Amino-3-oxobutanoic acid. Acetyl-CoA + Glycine <=> CoA + L-2-Amino-3-oxobutanoic acid (R00371, EC 2.3.1.29). Catalysed by glycine C-acetyltransferase: F652_3479.
- Glycine <=> L-Threonine. L-Threonine <=> Glycine + Acetaldehyde (R00751, EC 4.1.2.48). Catalysed by threonine aldolase: F652_659.
- L-Threonine <=> L-2-Amino-3-oxobutanoic acid. L-Threonine + NAD+ <=> L-2-Amino-3-oxobutanoic acid + NADH + H+ (R01465, EC 1.1.1.103). Catalysed by threonine 3-dehydrogenase: F652_3480.
- Ammonia <=> Hydroxylamine. Ammonia + NAD+ + H2O <=> Hydroxylamine + NADH + H+ (R00143, EC 1.7.99.1). Catalysed by hydroxylamine reductase: F652_662.
- Ammonia <=> Carbamoyl phosphate. ATP + Ammonia + HCO3- <=> ADP + Carbamoyl phosphate + H2O (R00150, EC 2.7.2.2). Catalysed by carbamate kinase: F652_2884, yqeA (F652_2970).
- Carbamoyl phosphate + Oxamate <=> Oxalureate. Carbamoyl phosphate + Oxamate <=> Orthophosphate + Oxalureate (R02937, EC 2.1.3.5). Catalysed by oxamate carbamoyltransferase subunit AllF: fdrA (F652_2886).
- L-Aspartate <=> D-Aspartate (R00491, EC 5.1.1.13). Catalysed by aspartate racemase: F652_1981.
- Pyruvate <=> (S)-Lactate. (S)-Lactate + 2 Ferricytochrome c <=> Pyruvate + 2 Ferrocytochrome c + 2 H+ (R00196, EC 1.1.2.3). Catalysed by L-lactate dehydrogenase (cytochrome): F652_286.
- Acetate <=> Acetyl adenylate. ATP + Acetate <=> Diphosphate + Acetyl adenylate (R00316, EC 6.2.1.1). Catalysed by acetyl-CoA synthetase: F652_3667.
- Acetyl adenylate <=> Acetyl-CoA. Acetyl adenylate + CoA <=> AMP + Acetyl-CoA (R00236, EC 6.2.1.1). Catalysed by acetyl-CoA synthetase: F652_3667.
- Acetaldehyde <=> Acetate. Acetaldehyde + NADP+ + H2O <=> Acetate + NADPH + H+ (R00711, EC 1.2.1.-). Catalysed by aldehyde dehydrogenase: F652_2908.
- Methylphosphonate <=> alpha-D-Ribose 1-methylphosphonate 5-triphosphate. ATP + Methylphosphonate <=> alpha-D-Ribose 1-methylphosphonate 5-triphosphate + Adenine (R10185, EC 2.7.8.37). Catalysed by alpha-D-ribose 1-methylphosphonate 5-triphosphate synthase subunit PhnL: phnL (F652_3952); alpha-D-ribose 1-methylphosphonate 5-triphosphate synthase subunit PhnI: phnI (F652_3955); alpha-D-ribose 1-methylphosphonate 5-triphosphate synthase subunit PhnH: phnH (F652_3956); alpha-D-ribose 1-methylphosphonate 5-triphosphate synthase subunit PhnG: phnG (F652_3957).
- alpha-D-Ribose 1-methylphosphonate 5-triphosphate <=> alpha-D-Ribose 1-methylphosphonate 5-phosphate. alpha-D-Ribose 1-methylphosphonate 5-triphosphate + H2O <=> alpha-D-Ribose 1-methylphosphonate 5-phosphate + Diphosphate (R10186, EC 3.6.1.63). Catalysed by alpha-D-ribose 1-methylphosphonate 5-triphosphate diphosphatase: F652_3951.
- alpha-D-Ribose 1-methylphosphonate 5-phosphate <=> alpha-D-Ribose 1,2-cyclic phosphate 5-phosphate. alpha-D-Ribose 1-methylphosphonate 5-phosphate + S-Adenosyl-L-methionine + Reduced acceptor <=> alpha-D-Ribose 1,2-cyclic phosphate 5-phosphate + Methane + L-Methionine + 5'-Deoxyadenosine + Acceptor (R10204, EC 4.7.1.1). Catalysed by alpha-D-ribose 1-methylphosphonate 5-phosphate C-P lyase: phnJ (F652_3954).
- alpha-D-Ribose 1,2-cyclic phosphate 5-phosphate <=> D-Ribose 1,5-bisphosphate. alpha-D-Ribose 1,2-cyclic phosphate 5-phosphate + H2O <=> D-Ribose 1,5-bisphosphate (R10205, EC 3.1.4.55). Catalysed by phosphoribosyl 1,2-cyclic phosphate phosphodiesterase: phnP (F652_3948).
- D-Ribose 1,5-bisphosphate <=> 5-Phospho-alpha-D-ribose 1-diphosphate. D-Ribose 1,5-bisphosphate + ATP <=> 5-Phospho-alpha-D-ribose 1-diphosphate + ADP (R06836, EC 2.7.4.23). Catalysed by ribose 1,5-bisphosphokinase: phnN (F652_3950).
- Acetyl phosphate <=> Acetate. Acetyl phosphate + H2O <=> Acetate + Orthophosphate (R00317, EC 3.6.1.7). Catalysed by acylphosphatase: F652_755.
- Pyruvate <=> Acetyl-CoA. Acetyl-CoA + Formate <=> CoA + Pyruvate (R00212, EC 2.3.1.54). Catalysed by formate C-acetyltransferase: F652_3200, F652_690.
- Pyruvate <=> (R)-Lactate. (R)-Lactate + NAD+ <=> Pyruvate + NADH + H+ (R00704, EC 1.1.1.28). Catalysed by D-lactate dehydrogenase (quinone): F652_2187; D-lactate dehydrogenase: F652_1243.
- Pyruvate <=> L-Cysteine. L-Cysteine + H2O <=> Hydrogen sulfide + Pyruvate + Ammonia (R00782, EC 4.4.1.13). Catalysed by cysteine-S-conjugate beta-lyase: F652_1013, F652_81.
- L-Cystine <=> Thiocysteine. L-Cystine + H2O <=> Pyruvate + Ammonia + Thiocysteine (R02408, EC 4.4.1.13). Catalysed by cysteine-S-conjugate beta-lyase: F652_1013, F652_81.
- L-Cysteate <=> 3-Sulfopyruvate. L-Cysteate + 2-Oxoglutarate <=> 3-Sulfopyruvate + L-Glutamate (R02433, EC 2.6.1.1). Catalysed by aspartate aminotransferase: F652_723.
- D-Alanine <=> D-Alanyl-D-alanine. ATP + 2 D-Alanine <=> ADP + Orthophosphate + D-Alanyl-D-alanine (R01150, EC 6.3.2.4). Catalysed by D-alanine-D-alanine ligase: F652_2574.
- Pyruvate <=> Mercaptopyruvate. Mercaptopyruvate + Thioredoxin <=> Hydrogen sulfide + Pyruvate + Thioredoxin disulfide (R03105, EC 2.8.1.2). Catalysed by thiosulfate/3-mercaptopyruvate sulfurtransferase: F652_1513.
- L-Cysteine <=> D-Cysteine (R00903, EC 5.1.1.10). Catalysed by amino-acid racemase: F652_511.
- Pyruvate <=> Acetate. Pyruvate + Ubiquinone + H2O <=> Acetate + Ubiquinol + CO2 (R03145, EC 1.2.5.1). Catalysed by pyruvate dehydrogenase (quinone): F652_660.
- 3-Sulfinylpyruvate <=> 3-Sulfino-L-alanine. 3-Sulfino-L-alanine + 2-Oxoglutarate <=> 3-Sulfinylpyruvate + L-Glutamate (R02619, EC 2.6.1.1). Catalysed by aspartate aminotransferase: F652_723.
- L-Cysteine + [Enzyme]-cysteine <=> [Enzyme]-S-sulfanylcysteine. [Enzyme]-cysteine + L-Cysteine <=> [Enzyme]-S-sulfanylcysteine + L-Alanine (R07460, EC 2.8.1.7). Catalysed by cysteine desulfurase: iscS (F652_59).
- Pyruvate <=> (R)-Lactate. (R)-Lactate + Quinone <=> Pyruvate + Hydroquinone (R11591, EC 1.1.5.12). Catalysed by D-lactate dehydrogenase (quinone): F652_2187.
- Mercaptopyruvate <=> L-Cysteine. L-Cysteine + 2-Oxoglutarate <=> Mercaptopyruvate + Glutamate (R00896, EC 2.6.1.1). Catalysed by aspartate aminotransferase: F652_723.
- Methylglyoxal <=> Hydroxyacetone. Methylglyoxal + NADPH + H+ <=> Hydroxyacetone + NADP+ (R02528, EC 1.1.1.-). Catalysed by NADP-dependent alcohol dehydrogenase: yqhD (F652_3737).
- Methylglyoxal <=> Hydroxyacetone. Methylglyoxal + NADH + H+ <=> Hydroxyacetone + NAD+ (R10718, EC 1.1.1.-). Catalysed by methylglyoxal reductase: ydjG (F652_3751).
- Oxaloacetate <=> L-Aspartate. L-Aspartate + H2O + Oxygen <=> Oxaloacetate + Ammonia + Hydrogen peroxide (R00357, EC 1.4.3.16). Catalysed by L-aspartate oxidase: F652_197.
- L-Threonine <=> L-Threonine O-3-phosphate. L-Threonine + ATP <=> L-Threonine O-3-phosphate + ADP (R06531, EC 2.7.1.177). Catalysed by L-threonine kinase: F652_940.
- L-Threonine O-3-phosphate <=> D-1-Aminopropan-2-ol O-phosphate. L-Threonine O-3-phosphate <=> D-1-Aminopropan-2-ol O-phosphate + CO2 (R06530, EC 4.1.1.81). Catalysed by threonine-phosphate decarboxylase: F652_128.
- 2-Oxoglutarate <=> Succinyl-CoA. 2-Oxoglutarate + CoA + NAD+ <=> Succinyl-CoA + CO2 + NADH + H+ (R08549, EC 1.2.1.105). Catalysed by 2-oxoglutarate dehydrogenase E1 component: F652_387; dihydrolipoyl dehydrogenase: F652_2548, F652_3524; 2-oxoglutarate dehydrogenase E2 component (dihydrolipoamide succinyltransferase): F652_388.
- D-Glutamate <=> D-Glutamine. D-Glutamine + H2O <=> D-Glutamate + Ammonia (R01579, EC 3.5.1.2). Catalysed by glutaminase: F652_3763.
- L-Glutamine <=> D-Glutamine (R00579, EC 5.1.1.10). Catalysed by amino-acid racemase: F652_511.
- Long-chain acyl-[acyl-carrier protein] <=> 5'-Methylthioadenosine. Acyl-[acyl-carrier protein] + S-Adenosyl-L-methionine <=> Acyl-carrier protein + 5'-Methylthioadenosine + N-Acyl-L-homoserine lactone (R08940, EC 2.3.1.184). Catalysed by acyl homoserine lactone synthase: F652_758.
- 4-Hydroxybutanoic acid <=> Succinate semialdehyde. 4-Hydroxybutanoic acid + NAD+ <=> Succinate semialdehyde + NADH + H+ (R01644, EC 1.1.1.61). Catalysed by 4-hydroxybutyrate dehydrogenase / sulfolactaldehyde 3-reductase: yihU.
- 2-Methylprop-2-enoyl-CoA <=> (S)-3-Hydroxyisobutyryl-CoA. 2-Methylprop-2-enoyl-CoA + H2O <=> (S)-3-Hydroxyisobutyryl-CoA (R04224, EC 4.2.1.17). Catalysed by enoyl-CoA hydratase: paaA; 3-hydroxyacyl-CoA dehydrogenase / enoyl-CoA hydratase / 3-hydroxybutyryl-CoA epimerase: F652_1991; 3-hydroxyacyl-CoA dehydrogenase / enoyl-CoA hydratase / 3-hydroxybutyryl-CoA epimerase / enoyl-CoA isomerase: F652_3630.
- (S)-Methylmalonate semialdehyde <=> L-3-Aminoisobutanoate. L-3-Aminoisobutanoate + 2-Oxoglutarate <=> (S)-Methylmalonate semialdehyde + L-Glutamate (R04188, EC 2.6.1.22). Catalysed by 4-aminobutyrate aminotransferase / (S)-3-amino-2-methylpropionate transaminase / 5-aminovalerate transaminase: F652_2679.
- (9Z,12Z,15Z)-Octadecatrienoic acid <=> Phosphatidylcholine. Phosphatidylcholine + H2O <=> 1-Acyl-sn-glycero-3-phosphocholine + (9Z,12Z,15Z)-Octadecatrienoic acid (R07859, EC 3.1.1.4). Catalysed by phospholipase A1/A2: F652_3582.
- (9Z,12Z,15Z)-Octadecatrienoic acid <=> Phosphatidylcholine. Phosphatidylcholine + H2O <=> 2-Acyl-sn-glycero-3-phosphocholine + (9Z,12Z,15Z)-Octadecatrienoic acid (R07860, EC 3.1.1.32). Catalysed by phospholipase A1/A2: F652_3582.
- D-Phenylalanine <=> Phenylpyruvate. D-Phenylalanine + H2O + Quinone <=> Phenylpyruvate + Ammonia + Hydroquinone (R01374, EC 1.4.5.1). Catalysed by D-amino-acid dehydrogenase: F652_1589.
- Phenylacetic acid <=> Phenylacetaldehyde. Phenylacetaldehyde + NAD+ + H2O <=> Phenylacetic acid + NADH + H+ (R02536, EC 1.2.1.39). Catalysed by phenylacetaldehyde dehydrogenase: F652_2805.
